One subsystem of KBase model GCF_000325745.1, a genome-scale metabolic model of Liberibacter crescens BT-1: 11 reactions and 9 genes.
The model file names no subsystems; reactions are grouped by the subsystem or pathway that their identifiers have in BiGG, VMH, KEGG or MetaCyc, so a group may be only a fragment of its pathway.

1. (S)-malate:NAD+ oxidoreductase, EC 1.1.1.299, 1.1.1.37
   NAD + L-Malate <=> NADH + Oxaloacetate + H+  (cytosol)
   Genes: B488_RS03600

2. acetyl-CoA:oxaloacetate C-acetyltransferase (thioester-hydrolysing), EC 2.3.3.1, 2.3.3.16, 2.3.3.3
   H2O + Acetyl-CoA + Oxaloacetate => CoA + H+ + Citrate  (cytosol)
   Genes: B488_RS05325

3. citrate hydro-lyase (cis-aconitate-forming), EC 4.2.1.3, 4.2.1.4
   Citrate <=> H2O + cis-Aconitate  (cytosol)
   Genes: B488_RS00600

4. isocitrate hydro-lyase (cis-aconitate-forming), EC 4.2.1.3
   Isocitrate <=> H2O + cis-Aconitate  (cytosol)
   Genes: B488_RS00600

5. Succinate:CoA ligase (ADP-forming), EC 6.2.1.5
   ATP + CoA + Succinate <=> ADP + Phosphate + Succinyl-CoA  (cytosol)
   Genes: B488_RS03595 and B488_RS03590

6. succinyl-CoA:enzyme N6-(dihydrolipoyl)lysine S-succinyltransferase, EC 2.3.1.61
   Succinyl-CoA + Dihydrolipoamide <=> CoA + S-Succinyldihydrolipoamide  (cytosol)
   Genes: B488_RS03580

7. 3-Carboxy-1-hydroxypropyl-ThPP:lipoamde, EC 1.2.4.2
   Lipoamide + 3-Carboxy-1-hydroxypropyl-ThPP <=> TPP + S-Succinyldihydrolipoamide  (cytosol)
   Genes: B488_RS03585

8. 2-Oxoglutarate:Thiamin diphosphate 2-oxidoreductase(decarboxylating, EC 1.2.4.2
   2-Oxoglutarate + TPP + H+ => CO2 + 3-Carboxy-1-hydroxypropyl-ThPP  (cytosol)
   Genes: B488_RS03585

9. (S)-malate hydro-lyase (fumarate-forming), EC 4.2.1.2
   L-Malate <=> H2O + Fumarate  (cytosol)
   Genes: B488_RS02205

10. Isocitrate:NADP+ oxidoreductase (decarboxylating), EC 1.1.1.42
   NADP + Isocitrate <=> NADPH + H+ + Oxalosuccinate  (cytosol)
   Genes: B488_RS02255

11. oxalosuccinate carboxy-lyase (2-oxoglutarate-forming), EC 1.1.1.42, 4.1.1.-
   H+ + Oxalosuccinate => CO2 + 2-Oxoglutarate  (cytosol)
   Genes: B488_RS02255

Subsystem: Citrate cycle (TCA cycle)